Fatty Acid Metabolism in Pseudomonas putida KT2440 (part 2 of 2)
Subsystem of IJN1463EXP_duplicated (brsynth/damn_library), a genome-scale metabolic model of Pseudomonas putida KT2440. It holds 192 reactions and 13 genes.
The model file names no subsystems; reactions are grouped by the subsystem or pathway that their identifiers have in BiGG, VMH, KEGG or MetaCyc, so a group may be only a fragment of its pathway.

99. Acyl CoA dehydrogenase  Phenyldecanoyl CoA (ACOAD12f_for)
   Flavin adenine dinucleotide oxidized + Phenyl Decanoyl CoA Phe C100CoA => Flavin adenine dinucleotide reduced + Phenyl deca 2 enoyl CoA  (cytosol)
   Genes: fadE [PP_1893] or PP_0368

100. 3 hydroxyacyl CoA dehydratase  3 hydroxyphenyldecanoyl CoA (ECOAH16_for)
   H2O + Phenyl deca 2 enoyl CoA => 3 Hydroxyphenyldecanoyl CoA  (cytosol)
   Genes: fadB [PP_2136] or PP_2217

101. 3 hydroxyacyl CoA dehydrogenase  3 oxophenydecanoyl CoA (HACD12i)
   3 Hydroxyphenyldecanoyl CoA + Nicotinamide adenine dinucleotide => 3 Oxophenyldecanoyl CoA + H+ + Nicotinamide adenine dinucleotide - reduced  (cytosol)
   Genes: fadB [PP_2136]

102. Acetyl CoA C acyltransferase  3 oxophenyldecanoyl CoA (KAT12)
   3 Oxophenyldecanoyl CoA + Coenzyme A => Acetyl-CoA + Phenyl Octanoyl CoA Phe C80CoA  (cytosol)
   Genes: pcaF-II [PP_2137]

103. Acyl CoA dehydrogenase  Phenyloctanoyl CoA (ACOAD14f_for)
   Flavin adenine dinucleotide oxidized + Phenyl Octanoyl CoA Phe C80CoA => Flavin adenine dinucleotide reduced + Phenyl octa 2 enoyl CoA  (cytosol)
   Genes: fadE [PP_1893] or PP_0368

104. 3 hydroxyacyl CoA dehydratase  3 hydroxyphenyloctanoyl CoA (ECOAH18_for)
   H2O + Phenyl octa 2 enoyl CoA => 3 Hydroxyphenyloctanoyl CoA  (cytosol)
   Genes: PP_2217 or fadB [PP_2136]

105. 3 hydroxyacyl CoA dehydrogenase  3 oxophenyoctanoyl CoA (HACD14i)
   3 Hydroxyphenyloctanoyl CoA + Nicotinamide adenine dinucleotide => 3 Oxophenyloctanoyl CoA + H+ + Nicotinamide adenine dinucleotide - reduced  (cytosol)
   Genes: fadB [PP_2136]

106. Acetyl CoA C acyltransferase  3 oxophenyloctanoyl CoA (KAT14)
   3 Oxophenyloctanoyl CoA + Coenzyme A => Acetyl-CoA + Phenyl Hexanoyl CoA Phe C160CoA  (cytosol)
   Genes: pcaF-II [PP_2137]

107. Acyl CoA dehydrogenase  Phenylhexanoyl CoA (ACOAD16f_for)
   Flavin adenine dinucleotide oxidized + Phenyl Hexanoyl CoA Phe C160CoA => Flavin adenine dinucleotide reduced + Phenyl hexa 2 enoyl CoA  (cytosol)
   Genes: fadE [PP_1893] or PP_0368

108. 3 hydroxyacyl CoA dehydratase  3 hydroxyphenylhexanoyl CoA (ECOAH20_for)
   H2O + Phenyl hexa 2 enoyl CoA => 3 Hydroxyphenylhexanoyl CoA  (cytosol)
   Genes: PP_2217 or fadB [PP_2136]

109. 3 hydroxyacyl CoA dehydrogenase  3 oxophenyhexanoyl CoA (HACD16i)
   3 Hydroxyphenylhexanoyl CoA + Nicotinamide adenine dinucleotide => 3 Oxophenylhexanoyl CoA + H+ + Nicotinamide adenine dinucleotide - reduced  (cytosol)
   Genes: fadB [PP_2136]

110. Acetyl CoA C acyltransferase  3 oxophenylhexanoyl CoA (KAT16)
   3 Oxophenylhexanoyl CoA + Coenzyme A => Acetyl-CoA + 4 Phenyl butyryl CoA Phe C4CoA  (cytosol)
   Genes: pcaF-II [PP_2137]

111. Acyl CoA dehydrogenase  Phenylbutyryl CoA (ACOAD18f_for)
   Flavin adenine dinucleotide oxidized + 4 Phenyl butyryl CoA Phe C4CoA => Flavin adenine dinucleotide reduced + 4 Phenyl but 2 enoyl CoA  (cytosol)
   Genes: fadE [PP_1893] or PP_0368

112. 3 hydroxyacyl CoA dehydratase  3 hydroxyphenylbutyryl CoA (ECOAH22_for)
   H2O + 4 Phenyl but 2 enoyl CoA => 3 Hydroxyphenylbutanoyl CoA  (cytosol)
   Genes: PP_2217 or fadB [PP_2136]

113. 3 hydroxyacyl CoA dehydrogenase  3 oxophenybutyryl CoA (HACD18i)
   3 Hydroxyphenylbutanoyl CoA + Nicotinamide adenine dinucleotide => 3 Oxophenylbutanoyl CoA + H+ + Nicotinamide adenine dinucleotide - reduced  (cytosol)
   Genes: fadB [PP_2136]

114. Acetyl CoA C acyltransferase  3 oxophenylbutyryl CoA (KAT18)
   3 Oxophenylbutanoyl CoA + Coenzyme A => Acetyl-CoA + Phenylacetyl-CoA  (cytosol)
   Genes: pcaF-II [PP_2137]

115. 3 hydroxyacyl CoA dehydratase  3 hydroxyphenylbutyryl CoA (ECOAH22_rev)
   3 Hydroxyphenylbutanoyl CoA => H2O + 4 Phenyl but 2 enoyl CoA  (cytosol)

116. Acyl CoA dehydrogenase  Phenylbutyryl CoA (ACOAD18f_rev)
   Flavin adenine dinucleotide reduced + 4 Phenyl but 2 enoyl CoA => Flavin adenine dinucleotide oxidized + 4 Phenyl butyryl CoA Phe C4CoA  (cytosol)

117. 3 hydroxyacyl CoA dehydratase  3 hydroxyphenylhexanoyl CoA (ECOAH20_rev)
   3 Hydroxyphenylhexanoyl CoA => H2O + Phenyl hexa 2 enoyl CoA  (cytosol)

118. Acyl CoA dehydrogenase  Phenylhexanoyl CoA (ACOAD16f_rev)
   Flavin adenine dinucleotide reduced + Phenyl hexa 2 enoyl CoA => Flavin adenine dinucleotide oxidized + Phenyl Hexanoyl CoA Phe C160CoA  (cytosol)

119. 3 hydroxyacyl CoA dehydratase  3 hydroxyphenyloctanoyl CoA (ECOAH18_rev)
   3 Hydroxyphenyloctanoyl CoA => H2O + Phenyl octa 2 enoyl CoA  (cytosol)

120. Acyl CoA dehydrogenase  Phenyloctanoyl CoA (ACOAD14f_rev)
   Flavin adenine dinucleotide reduced + Phenyl octa 2 enoyl CoA => Flavin adenine dinucleotide oxidized + Phenyl Octanoyl CoA Phe C80CoA  (cytosol)

121. 3 hydroxyacyl CoA dehydratase  3 hydroxyphenyldecanoyl CoA (ECOAH16_rev)
   3 Hydroxyphenyldecanoyl CoA => H2O + Phenyl deca 2 enoyl CoA  (cytosol)

122. Acyl CoA dehydrogenase  Phenyldecanoyl CoA (ACOAD12f_rev)
   Flavin adenine dinucleotide reduced + Phenyl deca 2 enoyl CoA => Flavin adenine dinucleotide oxidized + Phenyl Decanoyl CoA Phe C100CoA  (cytosol)

123. Fatty acid  CoA ligase  Phenyl pentanoate transport via vectoral Co A coupling (FACOALP50t2pp)
   ATP [cytosol] + Coenzyme A [cytosol] + H+ [periplasm] + 5 phenylvaleric acid [periplasm] => AMP [cytosol] + H+ [cytosol] + Diphosphate [cytosol] + Phenyl Pentanoyl CoA Phe C50CoA [cytosol]
   Genes: fadD-I [PP_4549] or fadD-II [PP_4550] or PP_2213

124. Acyl CoA dehydrogenase  Phenylpentanoyl CoA (ACOAD17f_for)
   Flavin adenine dinucleotide oxidized + Phenyl Pentanoyl CoA Phe C50CoA => Flavin adenine dinucleotide reduced + Phenyl pent 2 enoyl CoA  (cytosol)
   Genes: fadE [PP_1893] or PP_0368

125. 3 hydroxyacyl CoA dehydratase  3 hydroxyphenylpentanoyl CoA (ECOAH21_for)
   H2O + Phenyl pent 2 enoyl CoA => 3 Hydroxyphenylpentanoyl CoA  (cytosol)
   Genes: fadB [PP_2136] or PP_2217

126. 3 hydroxyacyl CoA dehydrogenase  3 oxophenypentanoyl CoA (HACD17i)
   3 Hydroxyphenylpentanoyl CoA + Nicotinamide adenine dinucleotide => 3 Oxophenylpentanoyl CoA + H+ + Nicotinamide adenine dinucleotide - reduced  (cytosol)
   Genes: fadB [PP_2136]

127. Acetyl CoA C acyltransferase  3 oxophenylpentaoyl CoA (KAT17)
   3 Oxophenylpentanoyl CoA + Coenzyme A => Acetyl-CoA + 3 Phenyl propionyl CoA Phe C30 CoA  (cytosol)
   Genes: pcaF-II [PP_2137]

128. Acyl CoA dehydrogenase  Phenylpropionyl CoA (ACOAD19f_for)
   Flavin adenine dinucleotide oxidized + 3 Phenyl propionyl CoA Phe C30 CoA => Cinnamoyl CoA + Flavin adenine dinucleotide reduced  (cytosol)
   Genes: fadE [PP_1893] or PP_0368

129. Cinnamoyl CoA Hydrolase (CINNMCOAH)
   Cinnamoyl CoA + H2O => Trans-Cinnamate + Coenzyme A + H+  (cytosol)

130. Acyl CoA dehydrogenase  Phenylpropionyl CoA (ACOAD19f_rev)
   Cinnamoyl CoA + Flavin adenine dinucleotide reduced => Flavin adenine dinucleotide oxidized + 3 Phenyl propionyl CoA Phe C30 CoA  (cytosol)

131. 3 hydroxyacyl CoA dehydratase  3 hydroxyphenylpentanoyl CoA (ECOAH21_rev)
   3 Hydroxyphenylpentanoyl CoA => H2O + Phenyl pent 2 enoyl CoA  (cytosol)

132. Acyl CoA dehydrogenase  Phenylpentanoyl CoA (ACOAD17f_rev)
   Flavin adenine dinucleotide reduced + Phenyl pent 2 enoyl CoA => Flavin adenine dinucleotide oxidized + Phenyl Pentanoyl CoA Phe C50CoA  (cytosol)

133. Fatty acid  CoA ligase  Phenyl hexanoate transport via vectoral Co A coupling (FACOALP60t2pp)
   ATP [cytosol] + Coenzyme A [cytosol] + H+ [periplasm] + 6 Phenylhexanoic acid [periplasm] => AMP [cytosol] + H+ [cytosol] + Phenyl Hexanoyl CoA Phe C160CoA [cytosol] + Diphosphate [cytosol]
   Genes: fadD-I [PP_4549] or fadD-II [PP_4550] or PP_2213

134. Fatty acid  CoA ligase  Phenyl heptanoate transport via vectoral Co A coupling (FACOALP70t2pp)
   ATP [cytosol] + Coenzyme A [cytosol] + H+ [periplasm] + 7 Phenylheptanoic acid [periplasm] => AMP [cytosol] + H+ [cytosol] + Phenyl Heptanoyl CoA Phe C70CoA [cytosol] + Diphosphate [cytosol]
   Genes: fadD-I [PP_4549] or fadD-II [PP_4550] or PP_2213

135. Acyl CoA dehydrogenase  Phenylheptanoyl CoA (ACOAD15f_for)
   Flavin adenine dinucleotide oxidized + Phenyl Heptanoyl CoA Phe C70CoA => Flavin adenine dinucleotide reduced + Phenyl hepta 2 enoyl CoA  (cytosol)
   Genes: fadE [PP_1893] or PP_0368

136. 3 hydroxyacyl CoA dehydratase  3 hydroxyphenylheptanoyl CoA (ECOAH19_for)
   H2O + Phenyl hepta 2 enoyl CoA => 3 Hydroxyphenylheptanoyl CoA  (cytosol)
   Genes: fadB [PP_2136] or PP_2217

137. 3 hydroxyacyl CoA dehydrogenase  3 oxophenyheptanoyl CoA (HACD15i)
   3 Hydroxyphenylheptanoyl CoA + Nicotinamide adenine dinucleotide => 3 Oxophenylheptanoyl CoA + H+ + Nicotinamide adenine dinucleotide - reduced  (cytosol)
   Genes: fadB [PP_2136]

138. Acetyl CoA C acyltransferase  3 oxophenylheptanoyl CoA (KAT15)
   3 Oxophenylheptanoyl CoA + Coenzyme A => Acetyl-CoA + Phenyl Pentanoyl CoA Phe C50CoA  (cytosol)
   Genes: pcaF-II [PP_2137]

139. 3 hydroxyacyl CoA dehydratase  3 hydroxyphenylheptanoyl CoA (ECOAH19_rev)
   3 Hydroxyphenylheptanoyl CoA => H2O + Phenyl hepta 2 enoyl CoA  (cytosol)

140. Acyl CoA dehydrogenase  Phenylheptanoyl CoA (ACOAD15f_rev)
   Flavin adenine dinucleotide reduced + Phenyl hepta 2 enoyl CoA => Flavin adenine dinucleotide oxidized + Phenyl Heptanoyl CoA Phe C70CoA  (cytosol)

141. Fatty acid  CoA ligase  Phenyl octanoate transport via vectoral Co A coupling (FACOALP80t2pp)
   ATP [cytosol] + Coenzyme A [cytosol] + H+ [periplasm] + 8 Phenyloctanoic acid [periplasm] => AMP [cytosol] + H+ [cytosol] + Phenyl Octanoyl CoA Phe C80CoA [cytosol] + Diphosphate [cytosol]
   Genes: fadD-I [PP_4549] or fadD-II [PP_4550] or PP_2213

142. Fatty acid  CoA ligase  Phenyl nonanoate transport via vectoral Co A coupling (FACOALP90t2pp)
   ATP [cytosol] + Coenzyme A [cytosol] + H+ [periplasm] + 9 Phenylnonanoic acid [periplasm] => AMP [cytosol] + H+ [cytosol] + Phenyl nonanoyl CoA Phe C90CoA [cytosol] + Diphosphate [cytosol]
   Genes: fadD-I [PP_4549] or fadD-II [PP_4550] or PP_2213

143. Acyl CoA dehydrogenase  Phenylnonanoyl CoA (ACOAD13f_for)
   Flavin adenine dinucleotide oxidized + Phenyl nonanoyl CoA Phe C90CoA => Flavin adenine dinucleotide reduced + Phenyl nona 2 enoyl CoA  (cytosol)
   Genes: fadE [PP_1893] or PP_0368

144. 3 hydroxyacyl CoA dehydratase  3 hydroxyphenylnonanoyl CoA (ECOAH17_for)
   H2O + Phenyl nona 2 enoyl CoA => 3 Hydroxyphenylnonanoyl CoA  (cytosol)
   Genes: PP_2217 or fadB [PP_2136]

145. 3 hydroxyacyl CoA dehydrogenase  3 oxophenynonanoyl CoA (HACD13i)
   3 Hydroxyphenylnonanoyl CoA + Nicotinamide adenine dinucleotide => 3 Oxophenylnonanoyl CoA + H+ + Nicotinamide adenine dinucleotide - reduced  (cytosol)
   Genes: fadB [PP_2136]

146. Acetyl CoA C acyltransferase  3 oxophenylnonanoyl CoA (KAT13)
   3 Oxophenylnonanoyl CoA + Coenzyme A => Acetyl-CoA + Phenyl Heptanoyl CoA Phe C70CoA  (cytosol)
   Genes: pcaF-II [PP_2137]

147. 3 hydroxyacyl CoA dehydratase  3 hydroxyphenylnonanoyl CoA (ECOAH17_rev)
   3 Hydroxyphenylnonanoyl CoA => H2O + Phenyl nona 2 enoyl CoA  (cytosol)

148. Acyl CoA dehydrogenase  Phenylnonanoyl CoA (ACOAD13f_rev)
   Flavin adenine dinucleotide reduced + Phenyl nona 2 enoyl CoA => Flavin adenine dinucleotide oxidized + Phenyl nonanoyl CoA Phe C90CoA  (cytosol)

149. Fatty acid  CoA ligase  6 acetylthiohexanoate transport via vectoral Co A coupling (FACOALT60t2pp)
   6 acetylthiohexanoic acid [periplasm] + ATP [cytosol] + Coenzyme A [cytosol] + H+ [periplasm] => 6 Acetylthiohexanoyl CoA [cytosol] + AMP [cytosol] + H+ [cytosol] + Diphosphate [cytosol]
   Genes: fadD-I [PP_4549] or fadD-II [PP_4550] or PP_2213

150. Acyl CoA dehydrogenase  6 acetylthiohexanoyl CoA (ACOAD20f_for)
   6 Acetylthiohexanoyl CoA + Flavin adenine dinucleotide oxidized => 6 acetylthiohex 2 enoyl CoA + Flavin adenine dinucleotide reduced  (cytosol)
   Genes: fadE [PP_1893]

151. 3 hydroxyacyl CoA dehydratase  3 hydroxy 6 acetylthiohexanoyl CoA (ECOAH23_for)
   6 acetylthiohex 2 enoyl CoA + H2O => 3 Hydroxy 6 acetylthiohexanoyl CoA  (cytosol)
   Genes: PP_2217 or fadB [PP_2136]

152. 3 hydroxyacyl CoA dehydrogenase  3 oxo 6acetylthiohexanoyl CoA (HACD19i)
   3 Hydroxy 6 acetylthiohexanoyl CoA + Nicotinamide adenine dinucleotide => 3 Oxo 6 acetylthiohexanoyl CoA + H+ + Nicotinamide adenine dinucleotide - reduced  (cytosol)
   Genes: fadB [PP_2136] or fadBA [PP_2214]

153. Acetyl CoA C acyltransferase  3 oxo 6 acetylthiohexanoyl CoA (KAT19)
   3 Oxo 6 acetylthiohexanoyl CoA + Coenzyme A => 4 Acetylthiobutanoyl CoA + Acetyl-CoA  (cytosol)
   Genes: PP_2215 or pcaF-II [PP_2137]

154. Acyl CoA dehydrogenase  4 acetylthiobutanoyl CoA (ACOAD21f_for)
   4 Acetylthiobutanoyl CoA + Flavin adenine dinucleotide oxidized => 4 acetylthiobut 2 enoyl CoA + Flavin adenine dinucleotide reduced  (cytosol)
   Genes: fadE [PP_1893]

155. 3 hydroxyacyl CoA dehydratase  3 hydroxy 4 acetylthiobutanoyl CoA (ECOAH24_for)
   4 acetylthiobut 2 enoyl CoA + H2O => 3 Hydroxy 4 acetylthiobutanyl CoA  (cytosol)
   Genes: fadB [PP_2136] or PP_2217

156. 3 hydroxyacyl CoA dehydratase  3 hydroxy 4 acetylthiobutanoyl CoA (ECOAH24_rev)
   3 Hydroxy 4 acetylthiobutanyl CoA => 4 acetylthiobut 2 enoyl CoA + H2O  (cytosol)

157. Acyl CoA dehydrogenase  4 acetylthiobutanoyl CoA (ACOAD21f_rev)
   4 acetylthiobut 2 enoyl CoA + Flavin adenine dinucleotide reduced => 4 Acetylthiobutanoyl CoA + Flavin adenine dinucleotide oxidized  (cytosol)

158. 3 hydroxyacyl CoA dehydratase  3 hydroxy 6 acetylthiohexanoyl CoA (ECOAH23_rev)
   3 Hydroxy 6 acetylthiohexanoyl CoA => 6 acetylthiohex 2 enoyl CoA + H2O  (cytosol)

159. Acyl CoA dehydrogenase  6 acetylthiohexanoyl CoA (ACOAD20f_rev)
   6 acetylthiohex 2 enoyl CoA + Flavin adenine dinucleotide reduced => 6 Acetylthiohexanoyl CoA + Flavin adenine dinucleotide oxidized  (cytosol)

160. Triacylglycerol lipase  extracellular hexadecanoate (TAGLIPA160ex)
   H2O + Triacylglycerol hexadecanoate => 1,2-Diacyl-sn-glycerol (dihexadecanoyl, n-C16:0) + H+ + Hexadecanoate (n-C16:0)  (extracellular space)
   Genes: lip [PP_4854]

161. Diacyl sn glycerol lipase  extracellular hexadecanoate (DAGLIPA160ex)
   1,2-Diacyl-sn-glycerol (dihexadecanoyl, n-C16:0) + H2O => 1 Acyl sn glycerol hexadecanoate + H+ + Hexadecanoate (n-C16:0)  (extracellular space)
   Genes: lip [PP_4854]

162. Acylglycerol lipase  extracellular hexadecanoate (MAGLIPA160ex)
   1 Acyl sn glycerol hexadecanoate + H2O => Glycerol + H+ + Hexadecanoate (n-C16:0)  (extracellular space)
   Genes: lip [PP_4854]

163. Triacylglycerol lipase  extracellular octadecanoate (TAGLIPA180ex)
   H2O + Triacylglycerol octadecanoate => 1,2-Diacyl-sn-glycerol (dioctadecanoyl, n-C18:0) + H+ + Octadecanoate (n-C18:0)  (extracellular space)
   Genes: lip [PP_4854]

164. Diacyl sn glycerol lipase  extracellular octadecanoate (DAGLIPA180ex)
   1,2-Diacyl-sn-glycerol (dioctadecanoyl, n-C18:0) + H2O => 1 Acyl sn glycerol octadecanoate + H+ + Octadecanoate (n-C18:0)  (extracellular space)
   Genes: lip [PP_4854]

165. Acylglycerol lipase  extracellular octadecanoate (MAGLIPA180ex)
   1 Acyl sn glycerol octadecanoate + H2O => Glycerol + H+ + Octadecanoate (n-C18:0)  (extracellular space)
   Genes: lip [PP_4854]

166. Triacylglycerol lipase  extracellular nC181d9 (TAGLIPA181d9ex)
   H2O + Triacylglycerol nC181d9 => 1 2 Diacyl sn glycerol nC181d9 + H+ + Octadecenoate (n-C18:1)  (extracellular space)
   Genes: lip [PP_4854]

167. Diacyl sn glycerol lipase  extracellular nC181d9 (DAGLIPA181d9ex)
   1 2 Diacyl sn glycerol nC181d9 + H2O => 1 Acyl sn glycerol nC181d9 + H+ + Octadecenoate (n-C18:1)  (extracellular space)
   Genes: lip [PP_4854]

168. Acylglycerol lipase  extracellular nC181d9 (MAGLIPA181d9ex)
   1 Acyl sn glycerol nC181d9 + H2O => Glycerol + H+ + Octadecenoate (n-C18:1)  (extracellular space)
   Genes: lip [PP_4854]

169. Triacylglycerol lipase  extracellular nC181d9d12 (TAGLIPA182d9d12)
   H2O + Triacylglycerol nC182d9d12 => 1 2 Diacyl sn glycerol nC182d9d12 + H+ + Linoleic acid (all cis C18:2) n-6  (extracellular space)
   Genes: lip [PP_4854]

170. Diacyl sn glycerol lipase  extracellular nC181d9d12 (DAGLIPA182d9d12ex)
   1 2 Diacyl sn glycerol nC182d9d12 + H2O => 1 Acyl sn glycerol nC182d9d12 + H+ + Linoleic acid (all cis C18:2) n-6  (extracellular space)
   Genes: lip [PP_4854]

171. Acylglycerol lipase  extracellular nC181d9d12 (MAGLIPA182d9d12ex)
   1 Acyl sn glycerol nC182d9d12 + H2O => Glycerol + H+ + Linoleic acid (all cis C18:2) n-6  (extracellular space)
   Genes: lip [PP_4854]

172. 3R 3 Hydroxypentanoyl CoA reductase (3HPTNCOAR)
   3-Hydroxypentoyl-CoA + Nicotinamide adenine dinucleotide phosphate => 3 Oxopentanoyl CoA + H+ + Nicotinamide adenine dinucleotide phosphate - reduced  (cytosol)
   Genes: fadB [PP_2136]

173. 3 Oxopentanoyl CoA thiolase (KAT33)
   3 Oxopentanoyl CoA + Coenzyme A => Acetyl-CoA + Propanoyl-CoA  (cytosol)
   Genes: pcaF-II [PP_2137]

174. Dodecenyl coa cis trans isomerization  cis dodec 3 enoyl CoA (23CTI2)
   Cis dodedec 3 enoyl CoAdodedecenoyl CoA n C121d3CoA => Trans-Dodec-2-enoyl-CoA  (cytosol)
   Genes: fadB [PP_2136]

175. 3 hydroxyacyl CoA dehydratase  3 hydroxy  9Z  octadecenyl CoA (ECOAH29_for)
   S 3 hydroxy 9Z octadecenyl CoA => H2O + Trans cis octadeca 2 9 dienoyl CoA  (cytosol)
   Genes: fadB [PP_2136] or PP_2217

176. 3 hydroxyacyl CoA dehydratase  3 hydroxy  9Z  octadecenyl CoA (ECOAH29_rev)
   H2O + Trans cis octadeca 2 9 dienoyl CoA => S 3 hydroxy 9Z octadecenyl CoA  (cytosol)

177. 3 hydroxyacyl CoA dehydrogenase  3 oxo  9Z  octadecenyl CoA (HACD24i)
   S 3 hydroxy 9Z octadecenyl CoA + Nicotinamide adenine dinucleotide => 3 oxo 9Z octadecenyl CoA + H+ + Nicotinamide adenine dinucleotide - reduced  (cytosol)
   Genes: fadBA [PP_2214] or fadB [PP_2136]

178. Acetyl CoA C acyltransferase  cis hexadec 7 enoyl CoA (KAT24)
   3 oxo 9Z octadecenyl CoA + Coenzyme A => Acetyl-CoA + Cis hexadec 7 enoyl CoA  (cytosol)
   Genes: pcaF-II [PP_2137] or PP_2215

179. Acyl CoA dehydrogenase  cis hexadec 7 enoyl CoA (ACOAD27f_for)
   Flavin adenine dinucleotide oxidized + Cis hexadec 7 enoyl CoA => Flavin adenine dinucleotide reduced + Trans cis hexadeca 2 7 dienoyl CoA  (cytosol)
   Genes: fadE [PP_1893]

180. 3 hydroxyacyl CoA dehydratase  3 hydroxy  7Z  hexadecenyl CoA (ECOAH30_rev)
   H2O + Trans cis hexadeca 2 7 dienoyl CoA => S 3 hydroxy 7Z hexadecenyl CoA  (cytosol)

181. 3 hydroxyacyl CoA dehydratase  3 hydroxy  7Z  hexadecenyl CoA (ECOAH30_for)
   S 3 hydroxy 7Z hexadecenyl CoA => H2O + Trans cis hexadeca 2 7 dienoyl CoA  (cytosol)
   Genes: fadB [PP_2136] or PP_2217

182. Acyl CoA dehydrogenase  cis hexadec 7 enoyl CoA (ACOAD27f_rev)
   Flavin adenine dinucleotide reduced + Trans cis hexadeca 2 7 dienoyl CoA => Flavin adenine dinucleotide oxidized + Cis hexadec 7 enoyl CoA  (cytosol)

183. 3 hydroxyacyl CoA dehydrogenase  3 oxo  7Z  hexadecenyl CoA (HACD25i)
   S 3 hydroxy 7Z hexadecenyl CoA + Nicotinamide adenine dinucleotide => 3 oxo 7Z hexadecenyl CoA + H+ + Nicotinamide adenine dinucleotide - reduced  (cytosol)
   Genes: fadBA [PP_2214] or fadB [PP_2136]

184. Acetyl CoA C acyltransferase  cis tetradec 5 enoyl CoA (KAT25)
   3 oxo 7Z hexadecenyl CoA + Coenzyme A => Acetyl-CoA + Cis tetradec 5 enoyl CoATetradecenoyl CoA n C141d5CoA  (cytosol)
   Genes: pcaF-II [PP_2137] or PP_2215

185. Acyl CoA dehydrogenase  cis tetradec 5 enoyl CoA (ACOAD28f_for)
   Flavin adenine dinucleotide oxidized + Cis tetradec 5 enoyl CoATetradecenoyl CoA n C141d5CoA => Flavin adenine dinucleotide reduced + Trans cis tetradeca 2 5 dienoyl CoA  (cytosol)
   Genes: fadE [PP_1893]

186. 3 hydroxyacyl CoA dehydratase  3 hydroxy  5Z  tetradecenyl CoA (ECOAH31_rev)
   H2O + Trans cis tetradeca 2 5 dienoyl CoA => 3-hydroxy-(5Z)-dodecenoyl-CoA  (cytosol)

187. 3 hydroxyacyl CoA dehydratase  3 hydroxy  5Z  tetradecenyl CoA (ECOAH31_for)
   3-hydroxy-(5Z)-dodecenoyl-CoA => H2O + Trans cis tetradeca 2 5 dienoyl CoA  (cytosol)
   Genes: fadB [PP_2136] or PP_2217

188. Acyl CoA dehydrogenase  cis tetradec 5 enoyl CoA (ACOAD28f_rev)
   Flavin adenine dinucleotide reduced + Trans cis tetradeca 2 5 dienoyl CoA => Flavin adenine dinucleotide oxidized + Cis tetradec 5 enoyl CoATetradecenoyl CoA n C141d5CoA  (cytosol)

189. 3 hydroxyacyl CoA dehydrogenase  3 oxo  5Z  tetradecenyl CoA (HACD26i)
   3-hydroxy-(5Z)-dodecenoyl-CoA + Nicotinamide adenine dinucleotide => 3 oxo 5Z tetradecenyl CoA + H+ + Nicotinamide adenine dinucleotide - reduced  (cytosol)
   Genes: fadBA [PP_2214] or fadB [PP_2136]

190. Acetyl CoA C acyltransferase  cis dodedec 3 enoyl CoA  C121d3 (KAT26)
   3 oxo 5Z tetradecenyl CoA + Coenzyme A => Acetyl-CoA + Cis dodedec 3 enoyl CoAdodedecenoyl CoA n C121d3CoA  (cytosol)
   Genes: pcaF-II [PP_2137] or PP_2215

191. Acyl CoA dehydrogenase  acyl CoA dehydrogenase  oleicyl CoA   C181d9 (ACOAD26f_rev)
   Flavin adenine dinucleotide reduced + Trans cis octadeca 2 9 dienoyl CoA => Flavin adenine dinucleotide oxidized + Octadecenoyl-CoA (n-C18:1CoA)  (cytosol)

192. Acyl CoA dehydrogenase  acyl CoA dehydrogenase  oleicyl CoA   C181d9 (ACOAD26f_for)
   Flavin adenine dinucleotide oxidized + Octadecenoyl-CoA (n-C18:1CoA) => Flavin adenine dinucleotide reduced + Trans cis octadeca 2 9 dienoyl CoA  (cytosol)
   Genes: fadE [PP_1893]